unknown_taxon_SEED_model (freiburgermsu/CommScores): Glycerophospholipid metabolism
Organism: an organism or community that the file does not name
5 reactions and 8 genes.
The model file names no subsystems; reactions are grouped by the subsystem or pathway that their identifiers have in BiGG, VMH, KEGG or MetaCyc, so a group may be only a fragment of its pathway.

1. sn-Glycero-3-phosphocholine glycerophosphohydrolase, EC 3.1.4.2, 3.1.4.46
   H2O + Glycerophosphocholine => H+ + Glycerol-3-phosphate + Choline  (cytosol)
   Genes: PAg1_S5_assembly.RAST.CDS.3331 or PAg1_S5_assembly.RAST.CDS.3331_mRNA or PAg1_S5_assembly.RAST.CDS.3403 or PAg1_S5_assembly.RAST.CDS.3403_mRNA

2. sn-Glycerol-3-phosphate:NADP+ 2-oxidoreductase, EC 1.1.1.94
   NADP + Glycerol-3-phosphate <=> NADPH + H+ + Glycerone-phosphate  (cytosol)
   Genes: PAg1_S5_assembly.RAST.CDS.4315 or PAg1_S5_assembly.RAST.CDS.4315_mRNA

3. sn-Glycerol-3-phosphate:NAD+ 2-oxidoreductase, EC 1.1.1.8, 1.1.1.94
   NAD + Glycerol-3-phosphate <=> NADH + H+ + Glycerone-phosphate  (cytosol)
   Genes: PAg1_S5_assembly.RAST.CDS.4315 or PAg1_S5_assembly.RAST.CDS.4315_mRNA

4. sn-Glycerol-3-phosphate:(acceptor) 2-oxidoreductase, EC 1.1.5.3, 1.1.99.5
   FAD + H+ + Glycerol-3-phosphate <=> Glycerone-phosphate + FADH2  (cytosol)
   Genes: PAg1_S5_assembly.RAST.CDS.3300 or PAg1_S5_assembly.RAST.CDS.3300_mRNA

5. sn-Glycero-3-phosphoethanolamine glycerophosphohydrolase, EC 3.1.4.2, 3.1.4.46
   H2O + Glycerophosphoethanolamine => H+ + Glycerol-3-phosphate + Aminoethanol  (cytosol)
   Genes: PAg1_S5_assembly.RAST.CDS.3331 or PAg1_S5_assembly.RAST.CDS.3331_mRNA or PAg1_S5_assembly.RAST.CDS.3403 or PAg1_S5_assembly.RAST.CDS.3403_mRNA